Biosynthesis of nucleotide sugars - Micromonospora robiginosa
KEGG pathway mfeu01250
Organism: Micromonospora robiginosa (Prokaryotes > Bacteria > Actinomycetota > Micromonospora)
The steps and any description are KEGG's general ones. This genome's genes are matched to them by orthology.
Class: Pathway map

[UDP-MurNAc biosynthesis, Fru-6P => UDP-MurNAc (module M00995, complete in this genome)]
Step 1: D-Fructose 6-phosphate => D-Glucosamine 6-phosphate. L-Glutamine + D-Fructose 6-phosphate <=> L-Glutamate + D-Glucosamine 6-phosphate (R00768, EC 2.6.1.16). Catalysed by glutamine---fructose-6-phosphate transaminase (isomerizing): H1D33_01720, glmS (H1D33_02660).
Step 2: D-Glucosamine 6-phosphate => alpha-D-Glucosamine 1-phosphate. alpha-D-Glucosamine 1-phosphate <=> D-Glucosamine 6-phosphate (R02060, EC 5.4.2.10). Catalysed by phosphoglucosamine mutase: glmM (H1D33_02695).
Step 3: alpha-D-Glucosamine 1-phosphate => N-Acetyl-alpha-D-glucosamine 1-phosphate. Acetyl-CoA + alpha-D-Glucosamine 1-phosphate <=> CoA + N-Acetyl-alpha-D-glucosamine 1-phosphate (R05332, EC 2.3.1.157). Catalysed by bifunctional UDP-N-acetylglucosamine pyrophosphorylase / glucosamine-1-phosphate N-acetyltransferase: glmU (H1D33_10355).
Step 4: N-Acetyl-alpha-D-glucosamine 1-phosphate => UDP-N-acetyl-alpha-D-glucosamine. UTP + N-Acetyl-alpha-D-glucosamine 1-phosphate <=> Diphosphate + UDP-N-acetyl-alpha-D-glucosamine (R00416, EC 2.7.7.23). Catalysed by bifunctional UDP-N-acetylglucosamine pyrophosphorylase / glucosamine-1-phosphate N-acetyltransferase: glmU.
Step 5: UDP-N-acetyl-alpha-D-glucosamine => UDP-N-acetyl-3-(1-carboxyvinyl)-D-glucosamine. Phosphoenolpyruvate + UDP-N-acetyl-alpha-D-glucosamine <=> UDP-N-acetyl-3-(1-carboxyvinyl)-D-glucosamine + Orthophosphate (R00660, EC 2.5.1.7). Catalysed by UDP-N-acetylglucosamine 1-carboxyvinyltransferase: murA (H1D33_01125), murA (H1D33_28495).
Step 6: UDP-N-acetyl-3-(1-carboxyvinyl)-D-glucosamine => UDP-N-acetylmuramate. UDP-N-acetylmuramate + NAD+ <=> UDP-N-acetyl-3-(1-carboxyvinyl)-D-glucosamine + NADH + H+ (R03191, EC 1.3.1.98). Catalysed by UDP-N-acetylmuramate dehydrogenase: H1D33_04325. Alternatively: UDP-N-acetylmuramate + NADP+ <=> UDP-N-acetyl-3-(1-carboxyvinyl)-D-glucosamine + NADPH + H+ (R03192, EC 1.3.1.98). Catalysed by UDP-N-acetylmuramate dehydrogenase: H1D33_04325.

[UDP-Glc biosynthesis, Glc => UDP-Glc (module M00549, complete in this genome)]
Step 1: alpha-D-Glucose => alpha-D-Glucose 6-phosphate. ATP + alpha-D-Glucose <=> ADP + alpha-D-Glucose 6-phosphate (R01786, EC 2.7.1.2). Catalysed by glucokinase: H1D33_04815, H1D33_13480, H1D33_18435, H1D33_28310. Alternatively: Polyphosphate + alpha-D-Glucose <=> Polyphosphate + alpha-D-Glucose 6-phosphate (R02189, EC 2.7.1.63). Catalysed by polyphosphate glucokinase: H1D33_03975.
Step 2: alpha-D-Glucose 6-phosphate => D-Glucose 1-phosphate. D-Glucose 1-phosphate <=> alpha-D-Glucose 6-phosphate (R00959, EC 5.4.2.2). Catalysed by phosphoglucomutase: pgm (H1D33_16660).
Step 3: D-Glucose 1-phosphate => UDP-glucose. UTP + D-Glucose 1-phosphate <=> Diphosphate + UDP-glucose (R00289, EC 2.7.7.9). Catalysed by UTP--glucose-1-phosphate uridylyltransferase: H1D33_10205.

[dTDP-L-Rha biosynthesis, Glc-1P => dTDP-L-Rha (module M00793, complete in this genome)]
Step 1: D-Glucose 1-phosphate => dTDP-glucose. dTTP + D-Glucose 1-phosphate <=> Diphosphate + dTDP-glucose (R02328, EC 2.7.7.24). Catalysed by glucose-1-phosphate thymidylyltransferase: rfbA (H1D33_12610), rfbA (H1D33_25730).
Step 2: dTDP-glucose => dTDP-4-oxo-6-deoxy-D-glucose. dTDP-glucose <=> dTDP-4-oxo-6-deoxy-D-glucose + H2O (R06513, EC 4.2.1.46). Catalysed by dTDP-glucose 4,6-dehydratase: H1D33_06455, rfbB (H1D33_12615), rfbB (H1D33_25725).
Step 3: dTDP-4-oxo-6-deoxy-D-glucose <=> dTDP-4-dehydro-beta-L-rhamnose (R06514, EC 5.1.3.13). Catalysed by dTDP-4-dehydrorhamnose 3,5-epimerase: H1D33_12605.
Step 4: dTDP-4-dehydro-beta-L-rhamnose => dTDP-L-rhamnose. dTDP-L-rhamnose + NADP+ <=> dTDP-4-dehydro-beta-L-rhamnose + NADPH + H+ (R02777, EC 1.1.1.133). Catalysed by dTDP-4-dehydrorhamnose reductase: rfbD (H1D33_12620), H1D33_17585.

[GDP-Man biosynthesis, Fru-6P => GDP-Man (module M01000, complete in this genome)]
Step 1: D-Fructose 6-phosphate <=> D-Mannose 6-phosphate. D-Mannose 6-phosphate <=> D-Fructose 6-phosphate (R00772, EC 5.3.1.8). Catalysed by mannose-6-phosphate isomerase: manA (H1D33_11580); glucose/mannose-6-phosphate isomerase: H1D33_11570.
Step 2: D-Mannose 6-phosphate <=> D-Mannose 1-phosphate (R01818, EC 5.4.2.8). Catalysed by phosphomannomutase: H1D33_10645.
Step 3: D-Mannose 1-phosphate => GDP-mannose. GTP + D-Mannose 1-phosphate <=> Diphosphate + GDP-mannose (R00885, EC 2.7.7.13). Catalysed by mannose-1-phosphate guanylyltransferase: H1D33_11355.

[UDP-Gal biosynthesis, Gal => UDP-Gal (module M00554, complete in this genome)]
Step 1: alpha-D-Galactose => alpha-D-Galactose 1-phosphate. ATP + alpha-D-Galactose <=> ADP + alpha-D-Galactose 1-phosphate (R01092, EC 2.7.1.6). Catalysed by galactokinase: galK (H1D33_10390).
Step 2: alpha-D-Galactose 1-phosphate => UDP-alpha-D-galactose. UDP-glucose + alpha-D-Galactose 1-phosphate <=> D-Glucose 1-phosphate + UDP-alpha-D-galactose (R00955, EC 2.7.7.12). Catalysed by UDPglucose--hexose-1-phosphate uridylyltransferase: galT (H1D33_02300).

[ADP-LDmanHep biosynthesis, sedoheptulose-7P => ADP-LDmanHep (module M00064, partly present)]
Step 1: Sedoheptulose 7-phosphate <=> D-glycero-beta-D-manno-Heptose 7-phosphate (R05645, EC 5.3.1.28). Catalysed by D-sedoheptulose 7-phosphate isomerase: H1D33_17150.
Step 2: D-glycero-beta-D-manno-Heptose 7-phosphate => D-glycero-beta-D-manno-Heptose 1,7-bisphosphate. ATP + D-glycero-beta-D-manno-Heptose 7-phosphate <=> ADP + D-glycero-beta-D-manno-Heptose 1,7-bisphosphate (R05646, EC 2.7.1.167). Catalysed by D-beta-D-heptose 7-phosphate kinase / D-beta-D-heptose 1-phosphate adenosyltransferase: rfaE2 (H1D33_09155), H1D33_17155.
Step 3: D-glycero-beta-D-manno-Heptose 1,7-bisphosphate => D-glycero-beta-D-manno-Heptose 1-phosphate. Reaction R05647. No gene is listed for this step.
Step 4: D-glycero-beta-D-manno-Heptose 1-phosphate => ADP-D-glycero-beta-D-manno-heptose. ATP + D-glycero-beta-D-manno-Heptose 1-phosphate <=> Diphosphate + ADP-D-glycero-beta-D-manno-heptose (R05644, EC 2.7.7.70). Catalysed by D-beta-D-heptose 7-phosphate kinase / D-beta-D-heptose 1-phosphate adenosyltransferase: rfaE2, H1D33_17155.
Step 5: ADP-D-glycero-beta-D-manno-heptose => ADP-L-glycero-beta-D-manno-heptose. Reaction R05176. No gene is listed for this step.

[dTDP-L-olivose biosynthesis (module M00801, partly present)]
Step 1: dTDP-4-oxo-6-deoxy-D-glucose => dTDP-3,4-dioxo-2,6-dideoxy-D-glucose. dTDP-4-oxo-6-deoxy-D-glucose <=> dTDP-3,4-dioxo-2,6-dideoxy-D-glucose + H2O (R05518, EC 4.2.1.159). Catalysed by dTDP-4-dehydro-6-deoxy-alpha-D-glucopyranose 2,3-dehydratase: H1D33_25620.
Step 2: dTDP-3,4-dioxo-2,6-dideoxy-D-glucose => dTDP-4-oxo-2,6-dideoxy-D-glucose. dTDP-3,4-dioxo-2,6-dideoxy-D-glucose + NADPH + H+ <=> dTDP-4-oxo-2,6-dideoxy-D-glucose + NADP+ (R05526, EC 1.1.1.384). Catalysed by dTDP-3,4-didehydro-2,6-dideoxy-alpha-D-glucose 3-reductase: H1D33_25595.
Step 3: dTDP-4-oxo-2,6-dideoxy-D-glucose => dTDP-4-oxo-2,6-dideoxy-L-mannose. Reaction R08597. No gene is listed for this step.
Step 4: dTDP-4-oxo-2,6-dideoxy-L-mannose => dTDP-L-olivose. Reaction R06434. No gene is listed for this step.

[UDP-MurNAc biosynthesis, anhMurNAc => UDP-MurNAc (module M00996, partly present)]
Step 1: 1,6-Anhydro-N-acetyl-beta-muramate => N-Acetylmuramic acid 6-phosphate. ATP + 1,6-Anhydro-N-acetyl-beta-muramate + H2O <=> ADP + N-Acetylmuramic acid 6-phosphate (R12755, EC 2.7.1.170). Catalysed by anhydro-N-acetylmuramic acid kinase: H1D33_14840.
Step 2: N-Acetylmuramic acid 6-phosphate => N-Acetylmuramate. Reaction R11785. No gene is listed for this step.
Step 3: N-Acetylmuramate => N-Acetylmuramic acid alpha-1-phosphate. Reaction R11024. No gene is listed for this step.
Step 4: N-Acetylmuramic acid alpha-1-phosphate => UDP-N-acetylmuramate. N-Acetylmuramic acid alpha-1-phosphate + UTP <=> UDP-N-acetylmuramate + Diphosphate (R11025, EC 2.7.7.99). Catalysed by N-acetyl-alpha-D-muramate 1-phosphate uridylyltransferase: H1D33_28395.

[Further reactions]
- dTDP-3,4-dioxo-2,6-dideoxy-D-glucose => dTDP-4-oxo-2,6-dideoxy-D-allose. dTDP-3,4-dioxo-2,6-dideoxy-D-glucose + NADPH + H+ <=> dTDP-4-oxo-2,6-dideoxy-D-allose + NADP+ (R11051, EC 1.1.1.-). Catalysed by NDP-hexose C3-ketoreductase / dTDP-4-oxo-2-deoxy-alpha-D-pentos-2-ene 2,3-reductase: H1D33_09350.
- CDP-3,6-dideoxy-D-glucose <=> CDP-3,6-dideoxy-D-mannose (R04266, EC 5.1.3.10). Catalysed by CDP-paratose 2-epimerase: H1D33_07255.
- UDP-2-acetamido-3-amino-2,3-dideoxy-alpha-D-glucuronate => UDP-2,3-diacetamido-2,3-dideoxy-alpha-D-glucuronate. Acetyl-CoA + UDP-2-acetamido-3-amino-2,3-dideoxy-alpha-D-glucuronate <=> CoA + UDP-2,3-diacetamido-2,3-dideoxy-alpha-D-glucuronate (R10100, EC 2.3.1.201). Catalysed by UDP-2-acetamido-3-amino-2,3-dideoxy-glucuronate N-acetyltransferase: H1D33_16585.
- Sedoheptulose 7-phosphate <=> D-glycero-alpha-D-manno-Heptose 7-phosphate (R09769, EC 5.3.1.28). Catalysed by D-sedoheptulose 7-phosphate isomerase: H1D33_17150.
- dTDP-4-oxo-6-deoxy-D-glucose <=> dTDP-4-oxo-6-deoxy-D-allose (R06437, EC 5.1.3.27). Catalysed by dTDP-4-dehydro-6-deoxy-D-glucose 3-epimerase: rfbC (H1D33_25635).
- UDP-glucose => UDP-glucuronate. UDP-glucose + H2O + 2 NAD+ <=> UDP-glucuronate + 2 NADH + 2 H+ (R00286, EC 1.1.1.22). Catalysed by UDPglucose 6-dehydrogenase: H1D33_11320.
- UDP-N-acetyl-D-mannosamine => UDP-N-acetyl-D-mannosaminouronate. UDP-N-acetyl-D-mannosamine + 2 NAD+ + H2O <=> UDP-N-acetyl-D-mannosaminouronate + 2 NADH + 2 H+ (R03317, EC 1.1.1.336). Catalysed by UDP-N-acetyl-D-mannosaminuronic acid dehydrogenase: H1D33_16705.
- UDP-glucose <=> UDP-alpha-D-galactose (R00291, EC 5.1.3.2). Catalysed by UDP-glucose 4-epimerase: H1D33_04165, galE (H1D33_10395).
- D-Glucose 1-phosphate => ADP-glucose. ATP + D-Glucose 1-phosphate <=> Diphosphate + ADP-glucose (R00948, EC 2.7.7.27). Catalysed by glucose-1-phosphate adenylyltransferase: glgC (H1D33_16655).
- dTDP-6-deoxy-beta-L-talose <=> dTDP-L-rhamnose (R10279, EC 5.1.3.25). Catalysed by dTDP-L-rhamnose 4-epimerase: H1D33_22445.
- alpha-D-Glucose 6-phosphate <=> D-Fructose 6-phosphate (R13199, EC 5.3.1.9). Catalysed by glucose-6-phosphate isomerase: pgi (H1D33_23565), H1D33_27160; glucose/mannose-6-phosphate isomerase: H1D33_11570.
- D-Fructose => D-Fructose 6-phosphate. ATP + D-Fructose <=> ADP + D-Fructose 6-phosphate (R00760, EC 2.7.1.4). Catalysed by fructokinase: H1D33_26830.

[Modules complete in this genome]
- UDP-Glc biosynthesis, Glc => UDP-Glc (M00549)
- UDP-Gal biosynthesis, Gal => UDP-Gal (M00554)
- dTDP-L-Rha biosynthesis, Glc-1P => dTDP-L-Rha (M00793)
- UDP-GlcNAc biosynthesis, prokaryotes, Fru-6P => UDP-GlcNAc (M00909)
- UDP-MurNAc biosynthesis, Fru-6P => UDP-MurNAc (M00995)
- GDP-Man biosynthesis, Fru-6P => GDP-Man (M01000)
